One subsystem of ecModel_batch (SysBioChalmers/EnzymeConstrained_humanModels), a genome-scale metabolic model of Homo sapiens: 21240 reactions and 2308 genes (part 61 of 103).
The model file names no subsystems; reactions are grouped by the subsystem or pathway that their identifiers have in BiGG, VMH, KEGG or MetaCyc, so a group may be only a fragment of its pathway.

reaction | equation | compartment | EC | gene rule | PMID
(No2) | 0.000396825 prot_Q02928 [extracellular] + pmet_HMR_8036 [cytosol] => 12-hydroxydodecanoic acid [cytosol] + H2O [cytosol] + NADP+ [cytosol] | several | - | CYP4A11 | -
(No1) | 0.000334672 prot_Q5TCH4 [extracellular] + pmet_HMR_8037 [cytosol] => 14-hydroxytetradecanoic acid [cytosol] + H2O [cytosol] + NADP+ [cytosol] | several | - | CYP4A22 | -
(No2) | 0.000334672 prot_Q02928 [extracellular] + pmet_HMR_8037 [cytosol] => 14-hydroxytetradecanoic acid [cytosol] + H2O [cytosol] + NADP+ [cytosol] | several | - | CYP4A11 | -
(No1) | 0.000334672 prot_Q5TCH4 [extracellular] + pmet_HMR_8038 [cytosol] => 16-hydroxyhexadecanoic acid [cytosol] + H2O [cytosol] + NADP+ [cytosol] | several | - | CYP4A22 | -
(No2) | 0.000334672 prot_Q02928 [extracellular] + pmet_HMR_8038 [cytosol] => 16-hydroxyhexadecanoic acid [cytosol] + H2O [cytosol] + NADP+ [cytosol] | several | - | CYP4A11 | -
(No1) | 2.17865e-05 prot_Q16696 [extracellular] + pmet_HMR_8040 [cytosol] => H2O [cytosol] + NADP+ [cytosol] + umbelliferone [cytosol] | several | - | CYP2A13 | -
(No2) | 2.17865e-05 prot_P20853 [extracellular] + pmet_HMR_8040 [cytosol] => H2O [cytosol] + NADP+ [cytosol] + umbelliferone [cytosol] | several | - | CYP2A7 | -
(No1) | 1.32749e-08 prot_P30041 [extracellular] + pmet_HMR_6535 [cytosol] => chloride [cytosol] + H2O2 [cytosol] | several | - | PRDX6 | -
(No2) | 2.04248e-05 prot_P11678 [extracellular] + pmet_HMR_6535 [cytosol] => chloride [cytosol] + H2O2 [cytosol] | several | - | EPX | -
(No3) | 2.04248e-05 prot_Q92626 [extracellular] + pmet_HMR_6535 [cytosol] => chloride [cytosol] + H2O2 [cytosol] | several | - | PXDN | -
(No4) | 2.04248e-05 prot_P22079 [extracellular] + pmet_HMR_6535 [cytosol] => chloride [cytosol] + H2O2 [cytosol] | several | - | LPO | -
(No1) | 1.32749e-08 prot_P30041 [extracellular] + pmet_HMR_6536 [cytosol] => H2O [cytosol] + nitryl-chloride [cytosol] | several | - | PRDX6 | -
(No2) | 2.04248e-05 prot_P11678 [extracellular] + pmet_HMR_6536 [cytosol] => H2O [cytosol] + nitryl-chloride [cytosol] | several | - | EPX | -
(No3) | 2.04248e-05 prot_Q92626 [extracellular] + pmet_HMR_6536 [cytosol] => H2O [cytosol] + nitryl-chloride [cytosol] | several | - | PXDN | -
(No4) | 2.04248e-05 prot_P22079 [extracellular] + pmet_HMR_6536 [cytosol] => H2O [cytosol] + nitryl-chloride [cytosol] | several | - | LPO | -
(No1) | 6.61376e-11 prot_O43570 [extracellular] + pmet_HMR_3955 [cytosol] => H+ [cytosol] + HCO3- [cytosol] | several | - | CA12 | -
(No2) | 6.61376e-11 prot_P00918 [extracellular] + pmet_HMR_3955 [cytosol] => H+ [cytosol] + HCO3- [cytosol] | several | - | CA2 | -
(No3) | 6.61376e-11 prot_Q16790 [extracellular] + pmet_HMR_3955 [cytosol] => H+ [cytosol] + HCO3- [cytosol] | several | - | CA9 | -
(No4) | 6.61376e-11 prot_Q9ULX7 [extracellular] + pmet_HMR_3955 [cytosol] => H+ [cytosol] + HCO3- [cytosol] | several | - | CA14 | -
(No5) | 6.61376e-11 prot_P23280 [extracellular] + pmet_HMR_3955 [cytosol] => H+ [cytosol] + HCO3- [cytosol] | several | - | CA6 | -
(No6) | 6.61376e-11 prot_Q13564 [extracellular] + pmet_HMR_3955 [cytosol] => H+ [cytosol] + HCO3- [cytosol] | several | - | NAE1 | -
(No7) | 6.61376e-11 prot_P07451 [extracellular] + pmet_HMR_3955 [cytosol] => H+ [cytosol] + HCO3- [cytosol] | several | - | CA3 | -
(No8) | 6.61376e-11 prot_P22748 [extracellular] + pmet_HMR_3955 [cytosol] => H+ [cytosol] + HCO3- [cytosol] | several | - | CA4 | -
(No9) | 6.61376e-11 prot_P43166 [extracellular] + pmet_HMR_3955 [cytosol] => H+ [cytosol] + HCO3- [cytosol] | several | - | CA7 | -
(No10) | 6.61376e-11 prot_Q9Y2D0 [extracellular] + pmet_HMR_3955 [cytosol] => H+ [cytosol] + HCO3- [cytosol] | several | - | CA5B | -
(No11) | 6.61376e-11 prot_P35219 [extracellular] + pmet_HMR_3955 [cytosol] => H+ [cytosol] + HCO3- [cytosol] | several | - | CA8 | -
(No12) | 6.61376e-11 prot_Q8N1Q1 [extracellular] + pmet_HMR_3955 [cytosol] => H+ [cytosol] + HCO3- [cytosol] | several | - | CA13 | -
(No1) | 2.56016e-09 prot_P04040 [extracellular] + pmet_HMR_3984 [peroxisome] => 2 H2O [peroxisome] + O2 [peroxisome] | several | - | CAT | -
(No2) | pmet_HMR_3984 [peroxisome] + 2.56016e-09 prot_Q8N961 [extracellular] => 2 H2O [peroxisome] + O2 [peroxisome] | several | - | ABTB2 | -
(No1) | 2.90259e-07 prot_P30041 [extracellular] + pmet_HMR_4201 [cytosol] => formaldehyde [cytosol] + 2 H2O [cytosol] | several | - | PRDX6 | -
(No2) | 4.53145e-05 prot_P11678 [extracellular] + pmet_HMR_4201 [cytosol] => formaldehyde [cytosol] + 2 H2O [cytosol] | several | - | EPX | -
(No3) | 1.28008e-09 prot_P04040 [extracellular] + pmet_HMR_4201 [cytosol] => formaldehyde [cytosol] + 2 H2O [cytosol] | several | - | CAT | -
(No4) | 4.53145e-05 prot_Q92626 [extracellular] + pmet_HMR_4201 [cytosol] => formaldehyde [cytosol] + 2 H2O [cytosol] | several | - | PXDN | -
(No5) | 4.53145e-05 prot_P22079 [extracellular] + pmet_HMR_4201 [cytosol] => formaldehyde [cytosol] + 2 H2O [cytosol] | several | - | LPO | -
(No1) | 0.00649773 prot_Q8IWW8 [extracellular] + pmet_HMR_4202 [cytosol] => formaldehyde [cytosol] + H+ [cytosol] + NADH [cytosol] | several | - | ADHFE1 | -
(No2) | 0.000387417 prot_P28332 [extracellular] + pmet_HMR_4202 [cytosol] => formaldehyde [cytosol] + H+ [cytosol] + NADH [cytosol] | several | - | ADH6 | -
(No3) | 0.000572492 prot_Q8N4Q0 [extracellular] + pmet_HMR_4202 [cytosol] => formaldehyde [cytosol] + H+ [cytosol] + NADH [cytosol] | several | - | PTGR3 | -
(No4) | 0.000387417 prot_P07327 [extracellular] + pmet_HMR_4202 [cytosol] => formaldehyde [cytosol] + H+ [cytosol] + NADH [cytosol] | several | - | ADH1A | -
(No5) | 0.000387417 prot_P40394 [extracellular] + pmet_HMR_4202 [cytosol] => formaldehyde [cytosol] + H+ [cytosol] + NADH [cytosol] | several | - | ADH7 | -
(No6) | 0.000387417 prot_P00325 [extracellular] + pmet_HMR_4202 [cytosol] => formaldehyde [cytosol] + H+ [cytosol] + NADH [cytosol] | several | - | ADH1B | -
(No7) | 1.52877e-07 prot_P11766 [extracellular] + pmet_HMR_4202 [cytosol] => formaldehyde [cytosol] + H+ [cytosol] + NADH [cytosol] | several | - | ADH5 | -
(No8) | 0.000387417 prot_P00326 [extracellular] + pmet_HMR_4202 [cytosol] => formaldehyde [cytosol] + H+ [cytosol] + NADH [cytosol] | several | - | ADH1C | -
(No1) | 6.61376e-11 prot_O43570 [extracellular] + pmet_HMR_5406 [cytosol] => carbonate [cytosol] | several | - | CA12 | -
(No2) | 6.61376e-11 prot_P00918 [extracellular] + pmet_HMR_5406 [cytosol] => carbonate [cytosol] | several | - | CA2 | -
(No3) | 6.61376e-11 prot_Q16790 [extracellular] + pmet_HMR_5406 [cytosol] => carbonate [cytosol] | several | - | CA9 | -
(No4) | 6.61376e-11 prot_Q9ULX7 [extracellular] + pmet_HMR_5406 [cytosol] => carbonate [cytosol] | several | - | CA14 | -
(No5) | 6.61376e-11 prot_P23280 [extracellular] + pmet_HMR_5406 [cytosol] => carbonate [cytosol] | several | - | CA6 | -
(No6) | 6.61376e-11 prot_Q13564 [extracellular] + pmet_HMR_5406 [cytosol] => carbonate [cytosol] | several | - | NAE1 | -
(No7) | 6.61376e-11 prot_P07451 [extracellular] + pmet_HMR_5406 [cytosol] => carbonate [cytosol] | several | - | CA3 | -
(No8) | 6.61376e-11 prot_P22748 [extracellular] + pmet_HMR_5406 [cytosol] => carbonate [cytosol] | several | - | CA4 | -
(No9) | 6.61376e-11 prot_P43166 [extracellular] + pmet_HMR_5406 [cytosol] => carbonate [cytosol] | several | - | CA7 | -
(No10) | 6.61376e-11 prot_Q9Y2D0 [extracellular] + pmet_HMR_5406 [cytosol] => carbonate [cytosol] | several | - | CA5B | -
(No11) | 6.61376e-11 prot_P35219 [extracellular] + pmet_HMR_5406 [cytosol] => carbonate [cytosol] | several | - | CA8 | -
(No12) | 6.61376e-11 prot_Q8N1Q1 [extracellular] + pmet_HMR_5406 [cytosol] => carbonate [cytosol] | several | - | CA13 | -
(No1) | 8.68056e-07 prot_P05164 [extracellular] + pmet_HMR_8752 [lysosome] => formaldehyde [lysosome] + 2 H2O [lysosome] | several | - | MPO | -
(No2) | 8.02826e-06 prot_P07202 [extracellular] + pmet_HMR_8752 [lysosome] => formaldehyde [lysosome] + 2 H2O [lysosome] | several | - | TPO | -
(No3) | 2.90259e-07 prot_P30041 [extracellular] + pmet_HMR_8752 [lysosome] => formaldehyde [lysosome] + 2 H2O [lysosome] | several | - | PRDX6 | -
(No4) | 4.53145e-05 prot_P11678 [extracellular] + pmet_HMR_8752 [lysosome] => formaldehyde [lysosome] + 2 H2O [lysosome] | several | - | EPX | -
(No5) | 4.53145e-05 prot_P22079 [extracellular] + pmet_HMR_8752 [lysosome] => formaldehyde [lysosome] + 2 H2O [lysosome] | several | - | LPO | -
(No1) | 0.000280584 prot_P21964 [extracellular] + pmet_HMR_9474 [cytosol] => O-methylhippurate [cytosol] + SAH [cytosol] | several | - | COMT | -
(No2) | 0.000280584 prot_Q8WZ04 [extracellular] + pmet_HMR_9474 [cytosol] => O-methylhippurate [cytosol] + SAH [cytosol] | several | - | LRRC51 | -
(No1) | pmet_HMR_9488 [cytosol] + 1.14548e-05 prot_P46019 [extracellular] => [phosphorylase A] [cytosol] + 4 ADP [cytosol] | several | - | PHKA2 | -
(No2) | pmet_HMR_9488 [cytosol] + 1.14548e-05 prot_P46020 [extracellular] => [phosphorylase A] [cytosol] + 4 ADP [cytosol] | several | - | PHKA1 | -
(No3) | pmet_HMR_9488 [cytosol] + 1.14548e-05 prot_Q93100 [extracellular] => [phosphorylase A] [cytosol] + 4 ADP [cytosol] | several | - | PHKB | -
(No4) | pmet_HMR_9488 [cytosol] + 1.14548e-05 prot_P15735 [extracellular] => [phosphorylase A] [cytosol] + 4 ADP [cytosol] | several | - | PHKG2 | -
(No5) | pmet_HMR_9488 [cytosol] + 1.14548e-05 prot_Q16816 [extracellular] => [phosphorylase A] [cytosol] + 4 ADP [cytosol] | several | - | PHKG1 | -
(No6) | pmet_HMR_9488 [cytosol] + 1.14548e-05 prot_P0DP23 [extracellular] => [phosphorylase A] [cytosol] + 4 ADP [cytosol] | several | - | CALM1 | -
(No1) | pmet_HMR_9493 [cytosol] + 5.37288e-05 prot_Q15746 [extracellular] => [myosin light chain]-phosphate [cytosol] + ADP [cytosol] | several | - | MYLK | -
(No2) | pmet_HMR_9493 [cytosol] + 5.37288e-05 prot_Q9H1R3 [extracellular] => [myosin light chain]-phosphate [cytosol] + ADP [cytosol] | several | - | MYLK2 | -
(No3) | pmet_HMR_9493 [cytosol] + 1.73611 prot_O75147 [extracellular] => [myosin light chain]-phosphate [cytosol] + ADP [cytosol] | several | - | OBSL1 | -
(No4) | pmet_HMR_9493 [cytosol] + 5.37288e-05 prot_Q32MK0 [extracellular] => [myosin light chain]-phosphate [cytosol] + ADP [cytosol] | several | - | MYLK3 | -
(No5) | pmet_HMR_9493 [cytosol] + 1.73611 prot_Q86YV6 [extracellular] => [myosin light chain]-phosphate [cytosol] + ADP [cytosol] | several | - | MYLK4 | -
(No1) | pmet_HMR_9516 [cytosol] + 4.83092e-05 prot_Q9P0J1 [extracellular] => [pyruvate dehydrogenase (acetyl transferring)] [cytosol] + Pi [cytosol] | several | - | PDP1 | -
(No2) | pmet_HMR_9516 [cytosol] + 4.83092e-05 prot_Q9P2J9 [extracellular] => [pyruvate dehydrogenase (acetyl transferring)] [cytosol] + Pi [cytosol] | several | - | PDP2 | -
(No1) | 8.81834e-05 prot_Q16654 [extracellular] + pmet_HMR_9517 [cytosol] => [pyruvate dehydrogenase (acetyl transferring)]-phosphate [cytosol] + ADP [cytosol] | several | - | PDK4 | -
(No2) | pmet_HMR_9517 [cytosol] + 8.81834e-05 prot_Q15119 [extracellular] => [pyruvate dehydrogenase (acetyl transferring)]-phosphate [cytosol] + ADP [cytosol] | several | - | PDK2 | -
(No3) | pmet_HMR_9517 [cytosol] + 8.81834e-05 prot_Q15120 [extracellular] => [pyruvate dehydrogenase (acetyl transferring)]-phosphate [cytosol] + ADP [cytosol] | several | - | PDK3 | -
(No4) | pmet_HMR_9517 [cytosol] + 8.81834e-05 prot_Q15118 [extracellular] => [pyruvate dehydrogenase (acetyl transferring)]-phosphate [cytosol] + ADP [cytosol] | several | - | PDK1 | -
(No1) | 0.000106838 prot_Q02809 [extracellular] + pmet_HMR_9553 [cytosol] => CO2 [cytosol] + L-hydroxylysine [cytosol] + succinate [cytosol] | several | - | PLOD1 | -
(No2) | 0.000106838 prot_O60568 [extracellular] + pmet_HMR_9553 [cytosol] => CO2 [cytosol] + L-hydroxylysine [cytosol] + succinate [cytosol] | several | - | PLOD3 | -
(No3) | 0.000106838 prot_O00469 [extracellular] + pmet_HMR_9553 [cytosol] => CO2 [cytosol] + L-hydroxylysine [cytosol] + succinate [cytosol] | several | - | PLOD2 | -
(No1) | pmet_HMR_9577 [cytosol] + 2.80584e-05 prot_Q8N5S9 [extracellular] => ADP [cytosol] + phosphoprotein [cytosol] | several | - | CAMKK1 | -
(No2) | pmet_HMR_9577 [cytosol] + 2.13675e-06 prot_P31323 [extracellular] => ADP [cytosol] + phosphoprotein [cytosol] | several | - | PRKAR2B | -
(No3) | pmet_HMR_9577 [cytosol] + 0.00106838 prot_Q99558 [extracellular] => ADP [cytosol] + phosphoprotein [cytosol] | several | - | MAP3K14 | -
(No4) | pmet_HMR_9577 [cytosol] + 0.00106838 prot_P80192 [extracellular] => ADP [cytosol] + phosphoprotein [cytosol] | several | - | MAP3K9 | -
(No5) | pmet_HMR_9577 [cytosol] + 0.000992063 prot_Q8IVW4 [extracellular] => ADP [cytosol] + phosphoprotein [cytosol] | several | - | CDKL3 | -
(No6) | pmet_HMR_9577 [cytosol] + 1.73611 prot_Q96L34 [extracellular] => ADP [cytosol] + phosphoprotein [cytosol] | several | - | MARK4 | -
(No7) | pmet_HMR_9577 [cytosol] + 0.000992063 prot_O76039 [extracellular] => ADP [cytosol] + phosphoprotein [cytosol] | several | - | CDKL5 | -
(No8) | pmet_HMR_9577 [cytosol] + 2.80584e-05 prot_Q96NX5 [extracellular] => ADP [cytosol] + phosphoprotein [cytosol] | several | - | CAMK1G | -
(No9) | pmet_HMR_9577 [cytosol] + 0.000992063 prot_Q9UQ88 [extracellular] => ADP [cytosol] + phosphoprotein [cytosol] | several | - | CDK11A | -
(No10) | 5.29101e-05 prot_Q9NR20 [extracellular] + pmet_HMR_9577 [cytosol] => ADP [cytosol] + phosphoprotein [cytosol] | several | - | DYRK4 | -
(No11) | pmet_HMR_9577 [cytosol] + 1.73611 prot_Q8IVH8 [extracellular] => ADP [cytosol] + phosphoprotein [cytosol] | several | - | MAP4K3 | -
(No12) | pmet_HMR_9577 [cytosol] + 1.73611 prot_Q9Y4K4 [extracellular] => ADP [cytosol] + phosphoprotein [cytosol] | several | - | MAP4K5 | -
(No13) | 5.29101e-05 prot_P49759 [extracellular] + pmet_HMR_9577 [cytosol] => ADP [cytosol] + phosphoprotein [cytosol] | several | - | CLK1 | -
(No14) | pmet_HMR_9577 [cytosol] + 2.80584e-05 prot_P24723 [extracellular] => ADP [cytosol] + phosphoprotein [cytosol] | several | - | PRKCH | -
(No15) | pmet_HMR_9577 [cytosol] + 1.73611 prot_Q86Y07 [extracellular] => ADP [cytosol] + phosphoprotein [cytosol] | several | - | VRK2 | -
(No16) | 0.00326797 prot_P46734 [extracellular] + pmet_HMR_9577 [cytosol] => ADP [cytosol] + phosphoprotein [cytosol] | several | - | MAP2K3 | -
(No17) | pmet_HMR_9577 [cytosol] + 1.73611 prot_Q9UIK4 [extracellular] => ADP [cytosol] + phosphoprotein [cytosol] | several | - | DAPK2 | -
(No18) | pmet_HMR_9577 [cytosol] + 1.73611 prot_O75962 [extracellular] => ADP [cytosol] + phosphoprotein [cytosol] | several | - | TRIO | -
(No19) | pmet_HMR_9577 [cytosol] + 0.000283447 prot_P45984 [extracellular] => ADP [cytosol] + phosphoprotein [cytosol] | several | - | MAPK9 | -
(No20) | pmet_HMR_9577 [cytosol] + 5.05051e-06 prot_P19525 [extracellular] => ADP [cytosol] + phosphoprotein [cytosol] | several | - | EIF2AK2 | -
(No21) | pmet_HMR_9577 [cytosol] + 0.000992063 prot_O94921 [extracellular] => ADP [cytosol] + phosphoprotein [cytosol] | several | - | CDK14 | -
(No22) | pmet_HMR_9577 [cytosol] + 2.80584e-05 prot_Q13554 [extracellular] => ADP [cytosol] + phosphoprotein [cytosol] | several | - | CAMK2B | -
(No23) | pmet_HMR_9577 [cytosol] + 1.73611 prot_Q9BVS4 [extracellular] => ADP [cytosol] + phosphoprotein [cytosol] | several | - | RIOK2 | -
(No24) | pmet_HMR_9577 [cytosol] + 0.000992063 prot_Q00537 [extracellular] => ADP [cytosol] + phosphoprotein [cytosol] | several | - | CDK17 | -
(No25) | pmet_HMR_9577 [cytosol] + 1.73611 prot_Q9H4A3 [extracellular] => ADP [cytosol] + phosphoprotein [cytosol] | several | - | WNK1 | -
(No26) | pmet_HMR_9577 [cytosol] + 1.73611 prot_Q9H2X6 [extracellular] => ADP [cytosol] + phosphoprotein [cytosol] | several | - | HIPK2 | -
(No27) | pmet_HMR_9577 [cytosol] + 2.80584e-05 prot_Q16513 [extracellular] => ADP [cytosol] + phosphoprotein [cytosol] | several | - | PKN2 | -
(No28) | 0.00326797 prot_P45985 [extracellular] + pmet_HMR_9577 [cytosol] => ADP [cytosol] + phosphoprotein [cytosol] | several | - | MAP2K4 | -
(No29) | pmet_HMR_9577 [cytosol] + 1.73611 prot_Q9H2G2 [extracellular] => ADP [cytosol] + phosphoprotein [cytosol] | several | - | SLK | -
(No30) | pmet_HMR_9577 [cytosol] + 2.80584e-05 prot_Q04759 [extracellular] => ADP [cytosol] + phosphoprotein [cytosol] | several | - | PRKCQ | -
(No31) | pmet_HMR_9577 [cytosol] + 0.000992063 prot_Q14004 [extracellular] => ADP [cytosol] + phosphoprotein [cytosol] | several | - | CDK13 | -
(No32) | pmet_HMR_9577 [cytosol] + 2.80584e-05 prot_Q05513 [extracellular] => ADP [cytosol] + phosphoprotein [cytosol] | several | - | PRKCZ | -
(No33) | pmet_HMR_9577 [cytosol] + 1.73611 prot_Q13464 [extracellular] => ADP [cytosol] + phosphoprotein [cytosol] | several | - | ROCK1 | -
(No34) | pmet_HMR_9577 [cytosol] + 1.73611 prot_O15021 [extracellular] => ADP [cytosol] + phosphoprotein [cytosol] | several | - | MAST4 | -
(No35) | pmet_HMR_9577 [cytosol] + 0.000283447 prot_Q16659 [extracellular] => ADP [cytosol] + phosphoprotein [cytosol] | several | - | MAPK6 | -
(No36) | 5.29101e-05 prot_Q96S53 [extracellular] + pmet_HMR_9577 [cytosol] => ADP [cytosol] + phosphoprotein [cytosol] | several | - | TESK2 | -
(No37) | pmet_HMR_9577 [cytosol] + 1.73611 prot_P19784 [extracellular] => ADP [cytosol] + phosphoprotein [cytosol] | several | - | CSNK2A2 | -
(No38) | pmet_HMR_9577 [cytosol] + 2.80584e-05 prot_Q9UQM7 [extracellular] => ADP [cytosol] + phosphoprotein [cytosol] | several | - | CAMK2A | -
(No39) | pmet_HMR_9577 [cytosol] + 1.73611 prot_O95819 [extracellular] => ADP [cytosol] + phosphoprotein [cytosol] | several | - | MAP4K4 | -
(No40) | pmet_HMR_9577 [cytosol] + 1.73611 prot_Q15349 [extracellular] => ADP [cytosol] + phosphoprotein [cytosol] | several | - | RPS6KA2 | -
(No41) | pmet_HMR_9577 [cytosol] + 1.73611 prot_Q8WXR4 [extracellular] => ADP [cytosol] + phosphoprotein [cytosol] | several | - | MYO3B | -
(No42) | pmet_HMR_9577 [cytosol] + 1.41723e-05 prot_P17612 [extracellular] => ADP [cytosol] + phosphoprotein [cytosol] | several | - | PRKACA | -
(No43) | pmet_HMR_9577 [cytosol] + 1.73611 prot_Q9UK32 [extracellular] => ADP [cytosol] + phosphoprotein [cytosol] | several | - | RPS6KA6 | -
(No44) | pmet_HMR_9577 [cytosol] + 1.73611 prot_Q15772 [extracellular] => ADP [cytosol] + phosphoprotein [cytosol] | several | - | SPEG | -
(No45) | pmet_HMR_9577 [cytosol] + 1.73611 prot_Q7KZI7 [extracellular] => ADP [cytosol] + phosphoprotein [cytosol] | several | - | MARK2 | -
(No46) | pmet_HMR_9577 [cytosol] + 1.73611 prot_O94804 [extracellular] => ADP [cytosol] + phosphoprotein [cytosol] | several | - | STK10 | -
(No47) | pmet_HMR_9577 [cytosol] + 0.00106838 prot_O43283 [extracellular] => ADP [cytosol] + phosphoprotein [cytosol] | several | - | MAP3K13 | -
(No48) | pmet_HMR_9577 [cytosol] + 1.73611 prot_O60285 [extracellular] => ADP [cytosol] + phosphoprotein [cytosol] | several | - | NUAK1 | -
(No49) | pmet_HMR_9577 [cytosol] + 1.73611 prot_P27448 [extracellular] => ADP [cytosol] + phosphoprotein [cytosol] | several | - | MARK3 | -
(No50) | 0.00326797 prot_O14733 [extracellular] + pmet_HMR_9577 [cytosol] => ADP [cytosol] + phosphoprotein [cytosol] | several | - | MAP2K7 | -
(No51) | pmet_HMR_9577 [cytosol] + 1.73611 prot_O75914 [extracellular] => ADP [cytosol] + phosphoprotein [cytosol] | several | - | PAK3 | -
(No52) | pmet_HMR_9577 [cytosol] + 1.73611 prot_P10398 [extracellular] => ADP [cytosol] + phosphoprotein [cytosol] | several | - | ARAF | -
(No53) | pmet_HMR_9577 [cytosol] + 1.73611 prot_Q9BUB5 [extracellular] => ADP [cytosol] + phosphoprotein [cytosol] | several | - | MKNK1 | -
(No54) | pmet_HMR_9577 [cytosol] + 0.000992063 prot_Q9UQ07 [extracellular] => ADP [cytosol] + phosphoprotein [cytosol] | several | - | MOK | -
(No55) | pmet_HMR_9577 [cytosol] + 1.73611 prot_O94768 [extracellular] => ADP [cytosol] + phosphoprotein [cytosol] | several | - | STK17B | -
(No56) | pmet_HMR_9577 [cytosol] + 1.73611 prot_Q8IYT8 [extracellular] => ADP [cytosol] + phosphoprotein [cytosol] | several | - | ULK2 | -
(No57) | pmet_HMR_9577 [cytosol] + 0.00106838 prot_Q9Y6R4 [extracellular] => ADP [cytosol] + phosphoprotein [cytosol] | several | - | MAP3K4 | -
(No58) | pmet_HMR_9577 [cytosol] + 1.73611 prot_Q6P0Q8 [extracellular] => ADP [cytosol] + phosphoprotein [cytosol] | several | - | MAST2 | -
(No59) | pmet_HMR_9577 [cytosol] + 1.73611 prot_Q9BQI3 [extracellular] => ADP [cytosol] + phosphoprotein [cytosol] | several | - | EIF2AK1 | -
(No60) | pmet_HMR_9577 [cytosol] + 0.000283447 prot_Q9UBE8 [extracellular] => ADP [cytosol] + phosphoprotein [cytosol] | several | - | NLK | -
(No61) | pmet_HMR_9577 [cytosol] + 1.73611 prot_O14965 [extracellular] => ADP [cytosol] + phosphoprotein [cytosol] | several | - | AURKA | -
(No62) | pmet_HMR_9577 [cytosol] + 1.73611 prot_Q8IW41 [extracellular] => ADP [cytosol] + phosphoprotein [cytosol] | several | - | MAPKAPK5 | -
(No63) | pmet_HMR_9577 [cytosol] + 1.73611 prot_Q9Y616 [extracellular] => ADP [cytosol] + phosphoprotein [cytosol] | several | - | IRAK3 | -
(No64) | pmet_HMR_9577 [cytosol] + 0.00106838 prot_Q9NYL2 [extracellular] => ADP [cytosol] + phosphoprotein [cytosol] | several | - | MAP3K20 | -
(No65) | pmet_HMR_9577 [cytosol] + 1.73611 prot_Q96QT4 [extracellular] => ADP [cytosol] + phosphoprotein [cytosol] | several | - | TRPM7 | -
(No66) | pmet_HMR_9577 [cytosol] + 0.00106838 prot_Q13233 [extracellular] => ADP [cytosol] + phosphoprotein [cytosol] | several | - | MAP3K1 | -
(No67) | pmet_HMR_9577 [cytosol] + 1.73611 prot_Q8NEV4 [extracellular] => ADP [cytosol] + phosphoprotein [cytosol] | several | - | MYO3A | -
(No68) | pmet_HMR_9577 [cytosol] + 1.73611 prot_Q96SB4 [extracellular] => ADP [cytosol] + phosphoprotein [cytosol] | several | - | SRPK1 | -
(No69) | pmet_HMR_9577 [cytosol] + 1.73611 prot_O00311 [extracellular] => ADP [cytosol] + phosphoprotein [cytosol] | several | - | CDC7 | -
(No70) | pmet_HMR_9577 [cytosol] + 1.73611 prot_O60307 [extracellular] => ADP [cytosol] + phosphoprotein [cytosol] | several | - | MAST3 | -
(No71) | pmet_HMR_9577 [cytosol] + 1.73611 prot_Q9HBH9 [extracellular] => ADP [cytosol] + phosphoprotein [cytosol] | several | - | MKNK2 | -
(No72) | pmet_HMR_9577 [cytosol] + 0.000283447 prot_P28482 [extracellular] => ADP [cytosol] + phosphoprotein [cytosol] | several | - | MAPK1 | -
(No73) | pmet_HMR_9577 [cytosol] + 0.000992063 prot_Q00532 [extracellular] => ADP [cytosol] + phosphoprotein [cytosol] | several | - | CDKL1 | -
(No74) | pmet_HMR_9577 [cytosol] + 1.73611 prot_Q99986 [extracellular] => ADP [cytosol] + phosphoprotein [cytosol] | several | - | VRK1 | -
(No75) | pmet_HMR_9577 [cytosol] + 1.73611 prot_O75582 [extracellular] => ADP [cytosol] + phosphoprotein [cytosol] | several | - | RPS6KA5 | -
(No76) | pmet_HMR_9577 [cytosol] + 1.73611 prot_Q9HBY8 [extracellular] => ADP [cytosol] + phosphoprotein [cytosol] | several | - | SGK2 | -
(No77) | pmet_HMR_9577 [cytosol] + 1.73611 prot_Q13043 [extracellular] => ADP [cytosol] + phosphoprotein [cytosol] | several | - | STK4 | -
(No78) | pmet_HMR_9577 [cytosol] + 1.73611 prot_P68400 [extracellular] => ADP [cytosol] + phosphoprotein [cytosol] | several | - | CSNK2A1 | -
(No79) | pmet_HMR_9577 [cytosol] + 1.73611 prot_Q9P286 [extracellular] => ADP [cytosol] + phosphoprotein [cytosol] | several | - | PAK5 | -
(No80) | pmet_HMR_9577 [cytosol] + 1.73611 prot_O14730 [extracellular] => ADP [cytosol] + phosphoprotein [cytosol] | several | - | RIOK3 | -
(No81) | pmet_HMR_9577 [cytosol] + 1.73611 prot_Q9P1W9 [extracellular] => ADP [cytosol] + phosphoprotein [cytosol] | several | - | PIM2 | -
(No82) | pmet_HMR_9577 [cytosol] + 0.000992063 prot_Q00536 [extracellular] => ADP [cytosol] + phosphoprotein [cytosol] | several | - | CDK16 | -
(No83) | pmet_HMR_9577 [cytosol] + 1.73611 prot_Q9Y6E0 [extracellular] => ADP [cytosol] + phosphoprotein [cytosol] | several | - | STK24 | -
(No84) | pmet_HMR_9577 [cytosol] + 0.000283447 prot_P27361 [extracellular] => ADP [cytosol] + phosphoprotein [cytosol] | several | - | MAPK3 | -
(No85) | pmet_HMR_9577 [cytosol] + 1.73611 prot_Q96BR1 [extracellular] => ADP [cytosol] + phosphoprotein [cytosol] | several | - | SGK3 | -
(No86) | pmet_HMR_9577 [cytosol] + 5.05051e-06 prot_O43353 [extracellular] => ADP [cytosol] + phosphoprotein [cytosol] | several | - | RIPK2 | -
(No87) | pmet_HMR_9577 [cytosol] + 2.80584e-05 prot_O14920 [extracellular] => ADP [cytosol] + phosphoprotein [cytosol] | several | - | IKBKB | -
(No88) | pmet_HMR_9577 [cytosol] + 1.73611 prot_Q13188 [extracellular] => ADP [cytosol] + phosphoprotein [cytosol] | several | - | STK3 | -
(No89) | pmet_HMR_9577 [cytosol] + 1.73611 prot_Q92918 [extracellular] => ADP [cytosol] + phosphoprotein [cytosol] | several | - | MAP4K1 | -
(No90) | pmet_HMR_9577 [cytosol] + 1.73611 prot_Q09013 [extracellular] => ADP [cytosol] + phosphoprotein [cytosol] | several | - | DMPK | -
(No91) | pmet_HMR_9577 [cytosol] + 2.13675e-06 prot_Q8IV63 [extracellular] => ADP [cytosol] + phosphoprotein [cytosol] | several | - | VRK3 | -
(No92) | pmet_HMR_9577 [cytosol] + 1.73611 prot_Q9UQB9 [extracellular] => ADP [cytosol] + phosphoprotein [cytosol] | several | - | AURKC | -
(No93) | 5.29101e-05 prot_Q9Y463 [extracellular] + pmet_HMR_9577 [cytosol] => ADP [cytosol] + phosphoprotein [cytosol] | several | - | DYRK1B | -
(No94) | pmet_HMR_9577 [cytosol] + 1.73611 prot_P31751 [extracellular] => ADP [cytosol] + phosphoprotein [cytosol] | several | - | AKT2 | -
(No95) | pmet_HMR_9577 [cytosol] + 2.80584e-05 prot_Q9BZL6 [extracellular] => ADP [cytosol] + phosphoprotein [cytosol] | several | - | PRKD2 | -
(No96) | pmet_HMR_9577 [cytosol] + 1.73611 prot_Q9Y2H9 [extracellular] => ADP [cytosol] + phosphoprotein [cytosol] | several | - | MAST1 | -
(No97) | pmet_HMR_9577 [cytosol] + 0.000992063 prot_Q00534 [extracellular] => ADP [cytosol] + phosphoprotein [cytosol] | several | - | CDK6 | -
(No98) | pmet_HMR_9577 [cytosol] + 2.13675e-06 prot_Q9UGJ0 [extracellular] => ADP [cytosol] + phosphoprotein [cytosol] | several | - | PRKAG2 | -
(No99) | pmet_HMR_9577 [cytosol] + 1.73611 prot_P53667 [extracellular] => ADP [cytosol] + phosphoprotein [cytosol] | several | - | LIMK1 | -
(No100) | pmet_HMR_9577 [cytosol] + 2.80584e-05 prot_P36897 [extracellular] => ADP [cytosol] + phosphoprotein [cytosol] | several | - | TGFBR1 | -
(No101) | 5.29101e-05 prot_Q15569 [extracellular] + pmet_HMR_9577 [cytosol] => ADP [cytosol] + phosphoprotein [cytosol] | several | - | TESK1 | -
(No102) | pmet_HMR_9577 [cytosol] + 0.000283447 prot_P45983 [extracellular] => ADP [cytosol] + phosphoprotein [cytosol] | several | - | MAPK8 | -
(No103) | pmet_HMR_9577 [cytosol] + 2.80584e-05 prot_P36894 [extracellular] => ADP [cytosol] + phosphoprotein [cytosol] | several | - | BMPR1A | -
(No104) | pmet_HMR_9577 [cytosol] + 0.00106838 prot_P41279 [extracellular] => ADP [cytosol] + phosphoprotein [cytosol] | several | - | MAP3K8 | -
(No105) | pmet_HMR_9577 [cytosol] + 1.73611 prot_P23443 [extracellular] => ADP [cytosol] + phosphoprotein [cytosol] | several | - | RPS6KB1 | -
(No106) | pmet_HMR_9577 [cytosol] + 2.13675e-06 prot_P10644 [extracellular] => ADP [cytosol] + phosphoprotein [cytosol] | several | - | PRKAR1A | -
(No107) | 0.00326797 prot_P52564 [extracellular] + pmet_HMR_9577 [cytosol] => ADP [cytosol] + phosphoprotein [cytosol] | several | - | MAP2K6 | -
(No108) | pmet_HMR_9577 [cytosol] + 0.000283447 prot_P53779 [extracellular] => ADP [cytosol] + phosphoprotein [cytosol] | several | - | MAPK10 | -
(No109) | pmet_HMR_9577 [cytosol] + 1.73611 prot_Q9H422 [extracellular] => ADP [cytosol] + phosphoprotein [cytosol] | several | - | HIPK3 | -
(No110) | pmet_HMR_9577 [cytosol] + 2.80584e-05 prot_Q96RR4 [extracellular] => ADP [cytosol] + phosphoprotein [cytosol] | several | - | CAMKK2 | -
(No111) | pmet_HMR_9577 [cytosol] + 1.73611 prot_P20794 [extracellular] => ADP [cytosol] + phosphoprotein [cytosol] | several | - | MAK | -
(No112) | pmet_HMR_9577 [cytosol] + 0.000283447 prot_Q16539 [extracellular] => ADP [cytosol] + phosphoprotein [cytosol] | several | - | MAPK14 | -
(No113) | pmet_HMR_9577 [cytosol] + 1.73611 prot_Q15208 [extracellular] => ADP [cytosol] + phosphoprotein [cytosol] | several | - | STK38 | -
(No114) | pmet_HMR_9577 [cytosol] + 1.73611 prot_Q9UPZ9 [extracellular] => ADP [cytosol] + phosphoprotein [cytosol] | several | - | CILK1 | -
(No115) | pmet_HMR_9577 [cytosol] + 1.73611 prot_Q13523 [extracellular] => ADP [cytosol] + phosphoprotein [cytosol] | several | - | PRP4K | -
(No116) | 5.29101e-05 prot_P33981 [extracellular] + pmet_HMR_9577 [cytosol] => ADP [cytosol] + phosphoprotein [cytosol] | several | - | TTK | -
(No117) | pmet_HMR_9577 [cytosol] + 2.13675e-06 prot_Q9Y5P4 [extracellular] => ADP [cytosol] + phosphoprotein [cytosol] | several | - | CERT1 | -
(No118) | 5.29101e-05 prot_Q9HAZ1 [extracellular] + pmet_HMR_9577 [cytosol] => ADP [cytosol] + phosphoprotein [cytosol] | several | - | CLK4 | -
(No119) | pmet_HMR_9577 [cytosol] + 1.73611 prot_P48729 [extracellular] => ADP [cytosol] + phosphoprotein [cytosol] | several | - | CSNK1A1 | -
(No120) | pmet_HMR_9577 [cytosol] + 2.13675e-06 prot_P13861 [extracellular] => ADP [cytosol] + phosphoprotein [cytosol] | several | - | PRKAR2A | -
(No121) | pmet_HMR_9577 [cytosol] + 1.73611 prot_Q8NG66 [extracellular] => ADP [cytosol] + phosphoprotein [cytosol] | several | - | NEK11 | -
(No122) | pmet_HMR_9577 [cytosol] + 1.73611 prot_Q16644 [extracellular] => ADP [cytosol] + phosphoprotein [cytosol] | several | - | MAPKAPK3 | -
(No123) | pmet_HMR_9577 [cytosol] + 2.80584e-05 prot_Q13705 [extracellular] => ADP [cytosol] + phosphoprotein [cytosol] | several | - | ACVR2B | -
(No124) | pmet_HMR_9577 [cytosol] + 1.73611 prot_P51957 [extracellular] => ADP [cytosol] + phosphoprotein [cytosol] | several | - | NEK4 | -
(No125) | pmet_HMR_9577 [cytosol] + 2.80584e-05 prot_Q04771 [extracellular] => ADP [cytosol] + phosphoprotein [cytosol] | several | - | ACVR1 | -
(No126) | pmet_HMR_9577 [cytosol] + 5.05051e-06 prot_O75716 [extracellular] => ADP [cytosol] + phosphoprotein [cytosol] | several | - | STK16 | -
(No127) | pmet_HMR_9577 [cytosol] + 1.73611 prot_Q96RG2 [extracellular] => ADP [cytosol] + phosphoprotein [cytosol] | several | - | PASK | -
(No128) | pmet_HMR_9577 [cytosol] + 1.73611 prot_O00506 [extracellular] => ADP [cytosol] + phosphoprotein [cytosol] | several | - | STK25 | -
(No129) | pmet_HMR_9577 [cytosol] + 2.80584e-05 prot_O94806 [extracellular] => ADP [cytosol] + phosphoprotein [cytosol] | several | - | PRKD3 | -
(No130) | pmet_HMR_9577 [cytosol] + 1.73611 prot_Q2M2I8 [extracellular] => ADP [cytosol] + phosphoprotein [cytosol] | several | - | AAK1 | -
(No131) | pmet_HMR_9577 [cytosol] + 1.73611 prot_Q9P0L2 [extracellular] => ADP [cytosol] + phosphoprotein [cytosol] | several | - | MARK1 | -
(No132) | pmet_HMR_9577 [cytosol] + 1.73611 prot_Q9Y243 [extracellular] => ADP [cytosol] + phosphoprotein [cytosol] | several | - | AKT3 | -
(No133) | pmet_HMR_9577 [cytosol] + 0.000992063 prot_Q07002 [extracellular] => ADP [cytosol] + phosphoprotein [cytosol] | several | - | CDK18 | -
(No134) | pmet_HMR_9577 [cytosol] + 1.73611 prot_P51955 [extracellular] => ADP [cytosol] + phosphoprotein [cytosol] | several | - | NEK2 | -
(No135) | pmet_HMR_9577 [cytosol] + 1.73611 prot_Q15418 [extracellular] => ADP [cytosol] + phosphoprotein [cytosol] | several | - | RPS6KA1 | -
(No136) | pmet_HMR_9577 [cytosol] + 1.73611 prot_Q15831 [extracellular] => ADP [cytosol] + phosphoprotein [cytosol] | several | - | STK11 | -
(No137) | pmet_HMR_9577 [cytosol] + 1.73611 prot_O00141 [extracellular] => ADP [cytosol] + phosphoprotein [cytosol] | several | - | SGK1 | -
(No138) | pmet_HMR_9577 [cytosol] + 1.73611 prot_Q9HC98 [extracellular] => ADP [cytosol] + phosphoprotein [cytosol] | several | - | NEK6 | -
(No139) | pmet_HMR_9577 [cytosol] + 1.73611 prot_Q8TD19 [extracellular] => ADP [cytosol] + phosphoprotein [cytosol] | several | - | NEK9 | -
(No140) | pmet_HMR_9577 [cytosol] + 1.73611 prot_Q96GX5 [extracellular] => ADP [cytosol] + phosphoprotein [cytosol] | several | - | MASTL | -
(No141) | pmet_HMR_9577 [cytosol] + 2.80584e-05 prot_P27037 [extracellular] => ADP [cytosol] + phosphoprotein [cytosol] | several | - | ACVR2A | -
(No142) | pmet_HMR_9577 [cytosol] + 1.73611 prot_O14578 [extracellular] => ADP [cytosol] + phosphoprotein [cytosol] | several | - | CIT | -
(No143) | pmet_HMR_9577 [cytosol] + 2.80584e-05 prot_Q16512 [extracellular] => ADP [cytosol] + phosphoprotein [cytosol] | several | - | PKN1 | -
(No144) | pmet_HMR_9577 [cytosol] + 0.000992063 prot_P24941 [extracellular] => ADP [cytosol] + phosphoprotein [cytosol] | several | - | CDK2 | -
(No145) | pmet_HMR_9577 [cytosol] + 2.80584e-05 prot_Q8NER5 [extracellular] => ADP [cytosol] + phosphoprotein [cytosol] | several | - | ACVR1C | -
(No146) | pmet_HMR_9577 [cytosol] + 1.73611 prot_Q9BRS2 [extracellular] => ADP [cytosol] + phosphoprotein [cytosol] | several | - | RIOK1 | -
(No147) | pmet_HMR_9577 [cytosol] + 2.13675e-06 prot_P35269 [extracellular] => ADP [cytosol] + phosphoprotein [cytosol] | several | - | GTF2F1 | -
(No148) | pmet_HMR_9577 [cytosol] + 1.73611 prot_Q8TDR2 [extracellular] => ADP [cytosol] + phosphoprotein [cytosol] | several | - | STK35 | -
(No149) | pmet_HMR_9577 [cytosol] + 1.73611 prot_Q96J92 [extracellular] => ADP [cytosol] + phosphoprotein [cytosol] | several | - | WNK4 | -
(No150) | pmet_HMR_9577 [cytosol] + 2.80584e-05 prot_P05129 [extracellular] => ADP [cytosol] + phosphoprotein [cytosol] | several | - | PRKCG | -
(No151) | 0.00326797 prot_P36507 [extracellular] + pmet_HMR_9577 [cytosol] => ADP [cytosol] + phosphoprotein [cytosol] | several | - | MAP2K2 | -
(No152) | 5.29101e-05 prot_Q92630 [extracellular] + pmet_HMR_9577 [cytosol] => ADP [cytosol] + phosphoprotein [cytosol] | several | - | DYRK2 | -
(No153) | pmet_HMR_9577 [cytosol] + 1.73611 prot_Q99640 [extracellular] => ADP [cytosol] + phosphoprotein [cytosol] | several | - | PKMYT1 | -
(No154) | pmet_HMR_9577 [cytosol] + 1.73611 prot_Q9P2K8 [extracellular] => ADP [cytosol] + phosphoprotein [cytosol] | several | - | EIF2AK4 | -
(No155) | pmet_HMR_9577 [cytosol] + 1.73611 prot_Q9Y572 [extracellular] => ADP [cytosol] + phosphoprotein [cytosol] | several | - | RIPK3 | -
(No156) | pmet_HMR_9577 [cytosol] + 2.13675e-06 prot_P14314 [extracellular] => ADP [cytosol] + phosphoprotein [cytosol] | several | - | PRKCSH | -
(No157) | pmet_HMR_9577 [cytosol] + 1.73611 prot_Q9BYT3 [extracellular] => ADP [cytosol] + phosphoprotein [cytosol] | several | - | STK33 | -
(No158) | pmet_HMR_9577 [cytosol] + 1.73611 prot_O96013 [extracellular] => ADP [cytosol] + phosphoprotein [cytosol] | several | - | PAK4 | -
(No159) | pmet_HMR_9577 [cytosol] + 0.00106838 prot_Q02779 [extracellular] => ADP [cytosol] + phosphoprotein [cytosol] | several | - | MAP3K10 | -
(No160) | 2.80584e-05 prot_Q6P2M8 [extracellular] + pmet_HMR_9577 [cytosol] => ADP [cytosol] + phosphoprotein [cytosol] | several | - | PNCK | -
(No161) | pmet_HMR_9577 [cytosol] + 1.73611 prot_O95835 [extracellular] => ADP [cytosol] + phosphoprotein [cytosol] | several | - | LATS1 | -
(No162) | pmet_HMR_9577 [cytosol] + 2.13675e-06 prot_O43741 [extracellular] => ADP [cytosol] + phosphoprotein [cytosol] | several | - | PRKAB2 | -
(No163) | pmet_HMR_9577 [cytosol] + 1.73611 prot_P04049 [extracellular] => ADP [cytosol] + phosphoprotein [cytosol] | several | - | RAF1 | -
(No164) | pmet_HMR_9577 [cytosol] + 1.73611 prot_Q13131 [extracellular] => ADP [cytosol] + phosphoprotein [cytosol] | several | - | PRKAA1 | -
(No165) | pmet_HMR_9577 [cytosol] + 0.000992063 prot_P49336 [extracellular] => ADP [cytosol] + phosphoprotein [cytosol] | several | - | CDK8 | -
(No166) | pmet_HMR_9577 [cytosol] + 5.29101e-05 prot_Q6XUX3 [extracellular] => ADP [cytosol] + phosphoprotein [cytosol] | several | - | DSTYK | -
(No167) | pmet_HMR_9577 [cytosol] + 1.73611 prot_O15075 [extracellular] => ADP [cytosol] + phosphoprotein [cytosol] | several | - | DCLK1 | -
(No168) | pmet_HMR_9577 [cytosol] + 1.73611 prot_P78368 [extracellular] => ADP [cytosol] + phosphoprotein [cytosol] | several | - | CSNK1G2 | -
(No169) | pmet_HMR_9577 [cytosol] + 0.000992063 prot_P50613 [extracellular] => ADP [cytosol] + phosphoprotein [cytosol] | several | - | CDK7 | -
(No170) | pmet_HMR_9577 [cytosol] + 2.13675e-06 prot_O43187 [extracellular] => ADP [cytosol] + phosphoprotein [cytosol] | several | - | IRAK2 | -
(No171) | pmet_HMR_9577 [cytosol] + 2.80584e-05 prot_Q14012 [extracellular] => ADP [cytosol] + phosphoprotein [cytosol] | several | - | CAMK1 | -
(No172) | pmet_HMR_9577 [cytosol] + 1.73611 prot_O75116 [extracellular] => ADP [cytosol] + phosphoprotein [cytosol] | several | - | ROCK2 | -
(No173) | pmet_HMR_9577 [cytosol] + 1.73611 prot_Q76MJ5 [extracellular] => ADP [cytosol] + phosphoprotein [cytosol] | several | - | ERN2 | -
(No174) | pmet_HMR_9577 [cytosol] + 1.73611 prot_Q9P289 [extracellular] => ADP [cytosol] + phosphoprotein [cytosol] | several | - | STK26 | -
(No175) | pmet_HMR_9577 [cytosol] + 1.73611 prot_Q9H2K8 [extracellular] => ADP [cytosol] + phosphoprotein [cytosol] | several | - | TAOK3 | -
(No176) | pmet_HMR_9577 [cytosol] + 1.73611 prot_P78362 [extracellular] => ADP [cytosol] + phosphoprotein [cytosol] | several | - | SRPK2 | -
(No177) | pmet_HMR_9577 [cytosol] + 0.00106838 prot_O43318 [extracellular] => ADP [cytosol] + phosphoprotein [cytosol] | several | - | MAP3K7 | -
(No178) | pmet_HMR_9577 [cytosol] + 2.80584e-05 prot_Q16671 [extracellular] => ADP [cytosol] + phosphoprotein [cytosol] | several | - | AMHR2 | -
(No179) | pmet_HMR_9577 [cytosol] + 0.000992063 prot_P11802 [extracellular] => ADP [cytosol] + phosphoprotein [cytosol] | several | - | CDK4 | -
(No180) | pmet_HMR_9577 [cytosol] + 2.80584e-05 prot_P36896 [extracellular] => ADP [cytosol] + phosphoprotein [cytosol] | several | - | ACVR1B | -
(No181) | pmet_HMR_9577 [cytosol] + 1.73611 prot_P51956 [extracellular] => ADP [cytosol] + phosphoprotein [cytosol] | several | - | NEK3 | -

Subsystem: Transport